Path2Models BMID000000142796: N-Glycan biosynthesis
Organism: Campylobacter jejuni subsp. jejuni NCTC 11168-BN148
1 reaction and 1 gene.
The model assigns no subsystems; reactions are grouped by the KEGG pathway of their KEGG reaction, so a group may be only a fragment of its pathway. Arrows are two-way because the pipeline did not curate directions.

1. R05976_c (MNXR36248_i), EC 2.4.99.18
   Dolichyl diphosphate + MNXM9288 <-> Protein asparagine + MNXM9308  (intracellular)
   Genes: BN148_1126c